One subsystem of Model Exported from COBRA Toolbox (emilpaulitz/PCM), a genome-scale metabolic model of an organism or community that the file does not name: 40 reactions and 16 genes.

1. N6-(1,2-dicarboxyethyl)AMP AMP-lyase (fumarate-forming), EC 4.3.2.2
   adenylo-succinate → Adenosine 5-monophosphate + Fumarate  (chloroplast)
   Genes: ATTul_0_1G41480

2. 2-(Nomega-L-arginino)succinate arginine-lyase (fumarate-forming) (reversible), EC 4.3.2.1
   L-Arginine + 2 H+, proton + Fumarate → N-(L-Arginino)succinate  (chloroplast)
   Genes: ATTul_0_5G19070

3. 2-(Nomega-L-arginino)succinate arginine-lyase (fumarate-forming), EC 4.3.2.1
   N-(L-Arginino)succinate → L-Arginine + 2 H+, proton + Fumarate  (chloroplast)
   Genes: ATTul_0_5G19070

4. L-glutamate:NAD+ oxidoreductase (transaminating), EC 1.4.1.14
   NADH + alpha-Ketoglutarate, 2-Oxoglutarate + Glutamine + H+, proton → 2 Glutamate + NAD+  (chloroplast)
   Genes: ATTul_0_5G51990

5. L-glutamate:NAD+ oxidoreductase (deaminating)
   H2O, water + Glutamate + NAD+ → NADH + alpha-Ketoglutarate, 2-Oxoglutarate + H+, proton + Ammonia  (chloroplast)
   Genes: ATTul_0_5G51990
   Note: Imported from aragem model, gpr from Uniprot

6. L-glutamate:NADP+ oxidoreductase (transaminating), EC 1.4.1.13
   NADPH + alpha-Ketoglutarate, 2-Oxoglutarate + Glutamine + H+, proton → NADP+ + 2 Glutamate  (chloroplast)
   Genes: ATTul_0_5G51990

7. L-glutamate 1-carboxy-lyase (4-aminobutanoate-forming)
   Glutamate + H+, proton → 4-Aminobutanoate + CO2, carbon dioxide  (chloroplast)
   Note: Evidence and GPR from Uniprot or BRENDA

8. 4-aminobutanoate:2-oxoglutarate aminotransferase
   alpha-Ketoglutarate, 2-Oxoglutarate + H+, proton + 4-Aminobutanoate → Glutamate + Succinate semialdehyde  (chloroplast)
   Note: Evidence and GPR from Uniprot or BRENDA

9. L-Aspartate:2-oxoglutarate aminotransferase (reversible), EC 2.6.1.1
   Glutamate + Oxaloacetate → alpha-Ketoglutarate, 2-Oxoglutarate + Aspartate  (chloroplast)
   Genes: ATTul_0_2G22120

10. L-glutamate:NAD+ oxidoreductase (deaminating) (reversible)
   NADH + alpha-Ketoglutarate, 2-Oxoglutarate + H+, proton + Ammonia → H2O, water + Glutamate + NAD+  (chloroplast)
   Genes: ATTul_0_5G51990
   Note: Imported from aragem model, gpr from Uniprot

11. carbon-dioxide:ammonia ligase (ADP-forming,carbamate-phosphorylating)
   H2O, water + 2 Adenosine 5-triphosphate + CO2, carbon dioxide + Ammonia → 2 Adenosine 5-diphosphate + Orthophosphate + 3 H+, proton + Carbamoyl phosphate  (chloroplast)
   Genes: ATTul_0_1G36750
   Note: Imported from aragem model, gpr from Uniprot

12. aspartate racemase
   Aspartate + H+, proton → D-Aspartate  (chloroplast)
   Note: Evidence and GPR from Uniprot or BRENDA

13. L-glutamine:D-fructose-6-phosphate isomerase (deaminating); (reversible)
   Glutamate + H+, proton + D-Glucosamine 6-phosphate → Glutamine + D-Fructose 6-phosphate  (chloroplast)
   Note: Evidence and GPR from Uniprot or BRENDA

14. L-glutamine amidohydrolase, EC 1.4.7.1, 2.6.1.85, 6.3.4.2, 6.3.5.5
   H2O, water + Glutamine → Glutamate + Ammonia  (chloroplast)
   Genes: ATTul_0_2G28140

15. L-Aspartate:2-oxoglutarate aminotransferase (reversible), EC 2.6.1.1
   Glutamate + Oxaloacetate → alpha-Ketoglutarate, 2-Oxoglutarate + Aspartate  (chloroplast)
   Genes: ATTul_0_4G39480

16. L-Aspartate:2-oxoglutarate aminotransferase, EC 2.6.1.1
   alpha-Ketoglutarate, 2-Oxoglutarate + Aspartate → Glutamate + Oxaloacetate  (chloroplast)
   Genes: ATTul_0_2G22120

17. 5-phosphoribosylamine:diphosphate phospho-alpha-D-ribosyltransferase (glutamate-amidating), EC 2.4.2.14
   Diphosphate, Pyrophosphate + Glutamate + 5-phospho-beta-D-ribosylaminium → H2O, water + Glutamine + 5-Phosphoribosyl 1-pyrophosphate  (chloroplast)
   Genes: ATTul_0_2G16840

18. L-glutamine amidohydrolase, EC 1.4.7.1, 2.6.1.85, 6.3.4.2, 6.3.5.5
   H2O, water + Glutamine → Glutamate + Ammonia  (chloroplast)
   Genes: ATTul_0_2G40030

19. 5-phosphoribosylamine:diphosphate phospho-alpha-D-ribosyltransferase (glutamate-amidating), EC 2.4.2.14
   Diphosphate, Pyrophosphate + Glutamate + 5-phospho-beta-D-ribosylaminium → H2O, water + Glutamine + 5-Phosphoribosyl 1-pyrophosphate  (chloroplast)
   Genes: ATTul_0_4G42350

20. L-glutamine amidohydrolase, EC 1.4.7.1, 2.6.1.85, 6.3.4.2, 6.3.5.5
   H2O, water + Glutamine → Glutamate + Ammonia  (chloroplast)
   Genes: ATTul_0_5G12960

21. 5-phosphoribosylamine:diphosphate phospho-alpha-D-ribosyltransferase (glutamate-amidating), EC 2.4.2.14
   Diphosphate, Pyrophosphate + Glutamate + 5-phospho-beta-D-ribosylaminium → H2O, water + Glutamine + 5-Phosphoribosyl 1-pyrophosphate  (chloroplast)
   Genes: ATTul_0_4G46350

22. L-glutamine amidohydrolase, EC 1.4.7.1, 2.6.1.85, 6.3.4.2, 6.3.5.5
   H2O, water + Glutamine → Glutamate + Ammonia  (chloroplast)
   Genes: ATTul_0_5G51990

23. 4-aminobutanoate:2-oxoglutarate aminotransferase (reversible)
   Glutamate + Succinate semialdehyde → alpha-Ketoglutarate, 2-Oxoglutarate + H+, proton + 4-Aminobutanoate  (chloroplast)
   Note: Evidence and GPR from Uniprot or BRENDA

24. L-Aspartate:2-oxoglutarate aminotransferase, EC 2.6.1.1
   alpha-Ketoglutarate, 2-Oxoglutarate + Aspartate → Glutamate + Oxaloacetate  (chloroplast)
   Genes: ATTul_0_4G39480

25. Asp aminotransferase, EC 2.6.1.12
   Oxaloacetate + L-Alanine → Pyruvate + Aspartate  (chloroplast)
   Genes: ATTul_0_2G22120

26. Asp aminotransferase (reversible), EC 2.6.1.12
   Pyruvate + Aspartate → Oxaloacetate + L-Alanine  (chloroplast)
   Genes: ATTul_0_2G22120

27. Asp aminotransferase, EC 2.6.1.12
   Oxaloacetate + L-Alanine → Pyruvate + Aspartate  (chloroplast)
   Genes: ATTul_0_4G39480

28. Asp aminotransferase (reversible), EC 2.6.1.12
   Pyruvate + Aspartate → Oxaloacetate + L-Alanine  (chloroplast)
   Genes: ATTul_0_4G39480

29. L-Aspartic acid:oxygen oxidoreductase (deaminating), EC 1.4.3.16
   H2O, water + O2, oxygen + Aspartate → Hydrogen peroxide + Oxaloacetate + Ammonia  (chloroplast)
   Genes: ATTul_0_5G22440

30. L-aspartate:L-glutamine amido-ligase (AMP-forming), EC 6.3.5.4
   H2O, water + Adenosine 5-triphosphate + Aspartate + Glutamine → Adenosine 5-monophosphate + Diphosphate, Pyrophosphate + Glutamate + H+, proton + L-Asparagine  (chloroplast)

31. L-asparagine amidohydrolase
   H2O, water + L-Asparagine → Aspartate + Ammonia  (chloroplast)
   Note: Evidence and GPR from Uniprot or BRENDA

32. L-Citrulline:L-aspartate ligase (AMP-forming), EC 6.3.4.5
   Adenosine 5-triphosphate + Aspartate + L-Citrulline → Adenosine 5-monophosphate + Diphosphate, Pyrophosphate + N-(L-Arginino)succinate  (chloroplast)
   Genes: ATTul_0_4G32210

33. 2-oxoglutaramate amidohydrolase
   H2O, water + 2-Oxoglutaramate → alpha-Ketoglutarate, 2-Oxoglutarate + H+, proton + Ammonia  (chloroplast)
   Genes: ATTul_0_5G20130
   Note: Imported from aragem model, gpr from Uniprot

34. 2-oxosuccinamate amidohydrolase
   H2O, water + 2-Oxosuccinamate → Oxaloacetate + H+, proton + Ammonia  (chloroplast)
   Genes: ATTul_0_5G20130
   Note: Imported from aragem model, gpr from Uniprot

35. succinate-semialdehyde:NAD+ oxidoreductase
   H2O, water + Succinate semialdehyde + NAD+ → NADH + Succinate + H+, proton  (chloroplast)
   Note: Evidence and GPR from Uniprot or BRENDA

36. 5-phosphoribosylamine:diphosphate phospho-alpha-D-ribosyltransferase (glutamate-amidating) (reversible), EC 2.4.2.14
   H2O, water + Glutamine + 5-Phosphoribosyl 1-pyrophosphate → Diphosphate, Pyrophosphate + Glutamate + 5-phospho-beta-D-ribosylaminium  (chloroplast)
   Genes: ATTul_0_2G16840

37. 5-phosphoribosylamine:diphosphate phospho-alpha-D-ribosyltransferase (glutamate-amidating) (reversible), EC 2.4.2.14
   H2O, water + Glutamine + 5-Phosphoribosyl 1-pyrophosphate → Diphosphate, Pyrophosphate + Glutamate + 5-phospho-beta-D-ribosylaminium  (chloroplast)
   Genes: ATTul_0_4G42350

38. 5-phosphoribosylamine:diphosphate phospho-alpha-D-ribosyltransferase (glutamate-amidating) (reversible), EC 2.4.2.14
   H2O, water + Glutamine + 5-Phosphoribosyl 1-pyrophosphate → Diphosphate, Pyrophosphate + Glutamate + 5-phospho-beta-D-ribosylaminium  (chloroplast)
   Genes: ATTul_0_4G46350

39. L-glutamine:D-fructose-6-phosphate isomerase (deaminating);
   Glutamine + D-Fructose 6-phosphate → Glutamate + H+, proton + D-Glucosamine 6-phosphate  (chloroplast)
   Note: Evidence and GPR from Uniprot or BRENDA

40. N6-(1,2-dicarboxyethyl)AMP AMP-lyase (fumarate-forming), EC 4.3.2.2
   adenylo-succinate → Adenosine 5-monophosphate + Fumarate  (chloroplast)
   Genes: ATTul_0_4G26320

Genes: ATTul_0_5G51990, ATTul_0_1G36750, ATTul_0_2G28140, ATTul_0_2G40030, ATTul_0_5G12960, ATTul_0_5G20130, ATTul_0_2G22120, ATTul_0_4G39480, ATTul_0_5G22440, ATTul_0_2G16840, ATTul_0_4G42350, ATTul_0_4G46350, ATTul_0_1G41480, ATTul_0_4G26320, ATTul_0_5G19070, ATTul_0_4G32210

Subsystem: Alanine, aspartate and glutamate metabolism